EMBL GEMs Prevotella baroniae DSM 16972 JCM 13447: Inorganic Ion Transport and Metabolism
Organism: Prevotella baroniae DSM 16972 JCM 13447
21 reactions and 11 genes.
The model file names no subsystems; reactions are grouped by the subsystem or pathway that their identifiers have in BiGG, VMH, KEGG or MetaCyc, so a group may be only a fragment of its pathway.

reaction | equation | compartment | EC | gene rule | PMID
CAt6pp: Calcium / sodium antiporter (1:1) | Calcium [cytosol] + Sodium [periplasm] <=> Sodium [cytosol] + Calcium [periplasm] | several | - | WP_021590452.1 | -
CD2tpp: Cadmium (+2) transport in via permease (no H+) | Cadmium [periplasm] => Cadmium [cytosol] | several | - | - | -
CLt3_2pp: Chloride transport out via proton antiport (2:1) (periplasm) | H+ [cytosol] + 2 Chloride [periplasm] => 2 Chloride [cytosol] + H+ [periplasm] | several | - | WP_051218608.1 | -
COBALT2tpp: Cobalt transport in via permease (no H+) | Co2+ [periplasm] => Co2+ [cytosol] | several | - | - | -
CU2tpp: Copper transport in via permease (no H+) | Cu2+ [periplasm] => Cu2+ [cytosol] | several | - | - | -
FE2abcpp: Iron (II) transport via ABC system (periplasm) | ATP [cytosol] + H2O [cytosol] + Fe2+ [periplasm] => ADP [cytosol] + Fe2+ [cytosol] + H+ [cytosol] + Phosphate [cytosol] | several | - | WP_025881407.1 or WP_025881488.1 | -
FEENTERabcpp: Fe-enterobactin transport via ABC system (periplasm) | ATP [cytosol] + H2O [cytosol] + Fe-enterobactin [periplasm] => ADP [cytosol] + Fe-enterobactin [cytosol] + H+ [cytosol] + Phosphate [cytosol] | several | 3.6.3.34 | - | -
FEENTERR1: Fe-enterobactin reduction (Fe(III)-unloading) | FADH2 + 2 Fe-enterobactin => 2 Enterochelin + FAD + 2 Fe2+ + 2 H+ | cytosol | - | - | -
FEENTERtex: Enterochelin transport (secretion periplasm) | Enterochelin [periplasm] + H+ [periplasm] => H+ [cytosol] + Enterochelin [extracellular space] | several | - | WP_021589807.1 | -
MG2uabcpp: Magnesium (Mg+2) ABC transporter (ubtake, periplasm) | ATP [cytosol] + H2O [cytosol] + Magnesium [periplasm] => ADP [cytosol] + H+ [cytosol] + Magnesium [cytosol] + Phosphate [cytosol] | several | 3.6.3.2 | WP_021589276.1 | -
NAt3pp: Sodium transport out via proton antiport (cytoplasm to periplasm) | Sodium [cytosol] + H+ [periplasm] => H+ [cytosol] + Sodium [periplasm] | several | - | WP_027444991.1 | -
NH4tpp: Ammonia reversible transport (periplasm) | Ammonium [periplasm] <=> Ammonium [cytosol] | several | - | none (spontaneous) | -
NO3t7pp: Nitrate transport in via nitrite antiport (periplasm) | Nitrite [cytosol] + Nitrate [periplasm] => Nitrate [cytosol] + Nitrite [periplasm] | several | - | - | -
SALCHS4FEabcpp: Salmochelin S4 Fe III transport via ABC system periplasm | ATP [cytosol] + H2O [cytosol] + Salmochelin-S4-Fe-III [periplasm] => ADP [cytosol] + H+ [cytosol] + Phosphate [cytosol] + Salmochelin-S4-Fe-III [cytosol] | several | - | - | -
SALCHS4FER1: Salmochelin S4 Fe III reduction Fe III unloading | FADH2 + 2 Salmochelin-S4-Fe-III => FAD + 2 Fe2+ + 2 H+ + 2 Salmochelin-S4 | cytosol | - | - | -
SALCHS4tex: Salmochelin S4 transport secretion periplasm | H+ [periplasm] + Salmochelin-S4 [periplasm] => H+ [cytosol] + Salmochelin-S4 [extracellular space] | several | - | - | -
SO4t2pp: Sulfate transport in via proton symport (periplasm to cytoplasm) | H+ [periplasm] + Sulfate [periplasm] => H+ [cytosol] + Sulfate [cytosol] | several | - | - | -
Kt2pp: Potassium transport in via proton symport (periplasm) | H+ [periplasm] + Potassium [periplasm] => H+ [cytosol] + Potassium [cytosol] | several | - | WP_021590055.1 or (WP_021589981.1 and WP_021590055.1) | -
Kt3pp: Potassium transport out via proton antiport (periplasm) | Potassium [cytosol] + H+ [periplasm] => H+ [cytosol] + Potassium [periplasm] | several | - | WP_027444391.1 | -
ZN2abcpp: Zinc (Zn+2) ABC transporter, efflux (periplasm) | ATP [cytosol] + H2O [cytosol] + Zinc [cytosol] => ADP [cytosol] + H+ [cytosol] + Phosphate [cytosol] + Zinc [periplasm] | several | 3.6.3.5 | WP_027444802.1 | -
ZN2tpp: Zinc transport in via permease (no H+) | Zinc [periplasm] => Zinc [cytosol] | several | - | - | -

Genes: WP_021590452.1, WP_051218608.1, WP_025881407.1, WP_025881488.1, WP_021589807.1, WP_021590055.1, WP_021589981.1, WP_027444391.1, WP_021589276.1, WP_027444991.1, WP_027444802.1